Lactobacillus rhamnosus PEL5 (Tjmoutinho/Lactobacillus): Anthocyanin biosynthesis
Organism: Lacticaseibacillus rhamnosus
6 reactions and 1 gene.
The model file names no subsystems; reactions are grouped by the subsystem or pathway that their identifiers have in BiGG, VMH, KEGG or MetaCyc, so a group may be only a fragment of its pathway.

- 4-Coumaroyl-CoA + Pelargonin ⇌ CoA + Pelargonidin 3-O-beta-D-glucoside 5-O-(6-coumaroyl-beta-D-glucoside) in the cytosol. hydroxycinnamoyl-CoA:anthocyanidin 3,5-diglucoside 5-O-glucoside-6'''-O-hydroxycinnamoyltransferase (EC 2.3.1.153), encoded by 1457395_._3_._peg_._917.
- Caffeoyl-CoA + Cyanin ⇌ CoA + Cyanidin 3-glucoside 5-caffeoylglucoside in the cytosol. hydroxycinnamoyl-CoA:anthocyanidin 3,5-diglucoside 5-O-glucoside-6'''-O-hydroxycinnamoyltransferase (EC 2.3.1.153), encoded by 1457395_._3_._peg_._917.
- Caffeoyl-CoA + Delphin ⇌ CoA + Delphinidin 3-glucoside 5-caffoyl-glucoside in the cytosol. hydroxycinnamoyl-CoA:anthocyanidin 3,5-diglucoside 5-O-glucoside-6'''-O-hydroxycinnamoyltransferase (EC 2.3.1.153), encoded by 1457395_._3_._peg_._917.
- 4-Coumaroyl-CoA + Delphin ⇌ CoA + Delphinidin 3-O-beta-D-glucoside 5-O-(6-coumaroyl-beta-D-glucoside) in the cytosol. hydroxycinnamoyl-CoA:anthocyanidin 3,5-diglucoside 5-O-glucoside-6'''-O-hydroxycinnamoyltransferase (EC 2.3.1.153), encoded by 1457395_._3_._peg_._917.
- Caffeoyl-CoA + Pelargonin ⇌ CoA + Pelargonidin 3-glucoside 5-caffeoylglucoside in the cytosol. hydroxycinnamoyl-CoA:anthocyanidin 3,5-diglucoside 5-O-glucoside-6'''-O-hydroxycinnamoyltransferase (EC 2.3.1.153), encoded by 1457395_._3_._peg_._917.
- 4-Coumaroyl-CoA + Cyanin ⇌ CoA + Cyanidin 3-O-beta-D-glucoside 5-O-(6-coumaroyl-beta-D-glucoside) in the cytosol. hydroxycinnamoyl-CoA:anthocyanidin 3,5-diglucoside 5-O-glucoside-6'''-O-hydroxycinnamoyltransferase (EC 2.3.1.153), encoded by 1457395_._3_._peg_._917.